Path2Models BMID000000140738: Atrazine degradation
Organism: Yersinia pestis A1122
1 reaction and 3 genes.
The model assigns no subsystems; reactions are grouped by the KEGG pathway of their KEGG reaction, so a group may be only a fragment of its pathway. Arrows are two-way because the pipeline did not curate directions.

reaction | equation | compartment | EC | gene rule | PMID
MNXR5297_i: Urea amidohydrolase | 2 H(+) + urea + H2O <=> CO(2) + 2 NH4(+) | intracellular | 3.5.1.5 | A1122_12755 or A1122_12760 or A1122_12765 | -